Degradation of aromatic compounds - Mangrovimonas sp. YM274
KEGG pathway mang01220
Organism: Mangrovimonas sp. YM274 (Prokaryotes > Bacteria > Bacteroidota > Mangrovimonas)
The steps and any description are KEGG's general ones. This genome's genes are matched to them by orthology.
Class: Pathway map

Microorganisms are known to be capable of degrading diverse chemical substances including man-made chemicals in the environment that are mostly aromatic compounds. This diagram illustrates combination patterns of reaction modules for biodegradation of aromatic compounds, consisting of three main types of ring dihydroxylation modules, followed by meta- or ortho-cleavage modules, together with an optional preprocessing module for converting methyl group to carboxyl group on the aromatic ring.

## Reactions
- 2-Hydroxymuconate semialdehyde => 2-Hydroxymuconate. 2-Hydroxymuconate semialdehyde + NAD+ + H2O <=> 2-Hydroxymuconate + NADH + H+ (R02762, EC 1.2.1.85). Catalysed by aminomuconate-semialdehyde/2-hydroxymuconate-6-semialdehyde dehydrogenase: RBH95_14600.
- 2-Hydroxymuconate <=> gamma-Oxalocrotonate (R03966, EC 5.3.2.6). Catalysed by 4-oxalocrotonate tautomerase: RBH95_13325.
- 2-Hydroxy-5-methyl-cis,cis-muconic semialdehyde => 2-Hydroxy-5-methyl-cis,cis-muconate. 2-Hydroxy-5-methyl-cis,cis-muconic semialdehyde + NAD+ + H2O <=> 2-Hydroxy-5-methyl-cis,cis-muconate + NADH + H+ (R05353, EC 1.2.1.85). Catalysed by aminomuconate-semialdehyde/2-hydroxymuconate-6-semialdehyde dehydrogenase: RBH95_14600.
- 2-Hydroxy-5-methyl-cis,cis-muconate <=> 2-Oxo-5-methyl-cis-muconate (R05389, EC 5.3.2.6). Catalysed by 4-oxalocrotonate tautomerase: RBH95_13325.
- 2-Hydroxy-6-ketononatrienedioate => 2-Hydroxy-2,4-pentadienoate. 2-Hydroxy-6-ketononatrienedioate + H2O <=> 2-Hydroxy-2,4-pentadienoate + Fumarate (R06789, EC 3.7.1.14). Catalysed by 2-hydroxy-6-oxonona-2,4-dienedioate hydrolase: RBH95_15205.
- Succinate + 2-Hydroxy-2,4-pentadienoate => 2-Hydroxy-6-oxonona-2,4-diene-1,9-dioate. 2-Hydroxy-2,4-pentadienoate + Succinate <=> 2-Hydroxy-6-oxonona-2,4-diene-1,9-dioate + H2O (R02603, EC 3.7.1.14). Catalysed by 2-hydroxy-6-oxonona-2,4-dienedioate hydrolase: RBH95_15205.
